Ubiquinone and other terpenoid-quinone biosynthesis in Latilactobacillus sakei subsp. sakei LS25
Subsystem of Lactobacillus sakei subsp. sakei LS25 (Tjmoutinho/Lactobacillus), a genome-scale metabolic model of Latilactobacillus sakei subsp. sakei LS25. It holds 7 reactions and 1 gene.
The model file names no subsystems; reactions are grouped by the subsystem or pathway that their identifiers have in BiGG, VMH, KEGG or MetaCyc, so a group may be only a fragment of its pathway.

1. L-Tyrosine:2-oxoglutarate aminotransferase (rxn00527_c), EC 2.6.1.1, 2.6.1.5, 2.6.1.57
   2-Oxoglutarate + L-Tyrosine <=> L-Glutamate + p-hydroxyphenylpyruvate  (cytosol)
   Genes: 1285582_._4_._peg_._417

2. S-adenosyl-L-methionine:3-(all-trans-octaprenyl)benzene-1,2-diol 2-O-methyltransferase (rxn03395_c), EC 2.1.1.222
   S-Adenosyl-L-methionine + 2-Octaprenyl-6-hydroxyphenol => S-Adenosyl-homocysteine + H+ + 2-Octaprenyl-6-methoxyphenol  (cytosol)

3. rxn03397_c, EC 2.1.1.201
   S-Adenosyl-L-methionine + 2-Octaprenyl-6-methoxy-1,4-benzoquinone => S-Adenosyl-homocysteine + H+ + 2-Octaprenyl-3-methyl-6-methoxy-1,4-benzoquinone  (cytosol)

4. 2-Octaprenyl-3-methyl-6-methoxy-1,4-benzoquinone ,NADPH2:oxygen oxidoreductase (rxn04139_c), EC 1.14.13.-
   NADPH + O2 + H+ + 2-Octaprenyl-3-methyl-6-methoxy-1,4-benzoquinone => H2O + NADP + 2-Octaprenyl-3-methyl-5-hydroxy-6-methoxy-1,4-benzoquinone  (cytosol)

5. 3-demethylubiquinone-9 3-o-methyltransferase (rxn11946_c), EC 2.1.1.64
   S-Adenosyl-L-methionine + 2-Octaprenyl-3-methyl-5-hydroxy-6-methoxy-1,4-benzoquinone => S-Adenosyl-homocysteine + H+ + Ubiquinone-8  (cytosol)

6. all-trans-octaprenyl-diphosphate:4-hydroxybenzoate 3-octaprenyltransferase (rxn03893_c), EC 2.5.1.-, 2.5.1.39
   4-Hydroxybenzoate + Farnesylfarnesylgeraniol => PPi + H+ + 3-Octaprenyl-4-hydroxybenzoate  (cytosol)

7. 3-octaprenyl-4-hydroxybenzoate carboxy-lyase (rxn03393_c), EC 4.1.1.-
   H+ + 3-Octaprenyl-4-hydroxybenzoate => CO2 + 2-Octaprenylphenol  (cytosol)